ECOR32_model (tsuruubi/ECORMA): Methionine Metabolism
Organism: an organism or community that the file does not name
17 reactions and 21 genes.
The model file names no subsystems; reactions are grouped by the subsystem or pathway that their identifiers have in BiGG, VMH, KEGG or MetaCyc, so a group may be only a fragment of its pathway.

- L-Homoserine + Succinyl-CoA -> CoA + O-Succinyl-L-homoserine in the cytosol. Homoserine O-succinyltransferase (EC 2.3.1.46), encoded by ECOR32_cds_2496. Rhea 22008, 22009; KEGG R01777; MetaNetX MNXR100741.
- L-Cysteine + O-Succinyl-L-homoserine -> L-Cystathionine + H+ + Succinate in the cytosol. O-succinylhomoserine lyase (L-cysteine) (EC 2.5.1.48), encoded by ECOR32_cds_4089. Rhea 20397, 20398; KEGG R03260; MetaNetX MNXR104380.
- L-Cystathionine + H2O -> L-Homocysteine + Ammonium + Pyruvate in the cytosol. Cystathionine b-lyase (EC 4.4.1.8), encoded by ECOR32_cds_1659 or ECOR32_cds_2686. Rhea 13965, 13966; KEGG R01286; MetaNetX MNXR96469.
- S-Adenosyl-L-methionine + L-Homocysteine -> S-Adenosyl-L-homocysteine + H+ + L-Methionine in the cytosol. Homocysteine S-methyltransferase (EC 2.1.1.10), encoded by ECOR32_cds_3071. Rhea 21820, 21821; KEGG R00650; MetaNetX MNXR100577.
- S-Adenosyl-L-homocysteine + H2O -> Adenine + S-Ribosyl-L-homocysteine in the cytosol. S-adenosylhomocysteine nucleosidase (EC 3.2.2.9), encoded by ECOR32_cds_3686. Rhea 17805, 17806; KEGG R00194; MetaNetX MNXR95625.
- S-Ribosyl-L-homocysteine -> 4,5-dihydroxy-2,3-pentanedione + L-Homocysteine in the cytosol. S-ribosylhomocysteine cleavage enzyme (EC 4.4.1.21), encoded by ECOR32_cds_4203. Rhea 17753, 17754; KEGG R01291; MetaNetX MNXR104026.
- ATP + 4,5-dihydroxy-2,3-pentanedione -> ADP + (4S)-4-hydroxy-5-phosphonooxypentane-2,3-dione + H+ in the cytosol. Autoinducer-2 kinase, encoded by ECOR32_cds_3819.
- (4S)-4-hydroxy-5-phosphonooxypentane-2,3-dione -> 3-hydroxy-5-phosphonooxypentane-2,4-dione in the cytosol. Phospho-AI-2 isomerase, encoded by ECOR32_cds_3812.
- CoA + 3-hydroxy-5-phosphonooxypentane-2,4-dione -> Acetyl-CoA + Dihydroxyacetone phosphate in the cytosol. 3-hydroxy-2,4-pentadione 5-phosphate thiolase, encoded by ECOR32_cds_3813.
- 4,5-dihydroxy-2,3-pentanedione -> (2R,4S)-2-methyl-2,4-dihydroxydihydrofuran-3-one in the cytosol. 4,5-dihydroxy-2,3-pentanedione cyclization (spontaneous), spontaneous (no gene). Rhea 35155, 35156; MetaNetX MNXR97442.
- H2O + (2R,4S)-2-methyl-2,4-dihydroxydihydrofuran-3-one -> (2R,4S)-2-methyl-2,3,3,4-tetrahydroxytetrahydrofuran in the cytosol. (2R,4S)-2-methyl-2,3,3,4-tetrahydroxytetrahydrofuran synthesis (spontaneous), spontaneous (no gene). Rhea 35159, 35160; MetaNetX MNXR101756.
- 5-Methyltetrahydrofolate + L-Homocysteine -> H+ + L-Methionine + 5,6,7,8-Tetrahydrofolate in the cytosol. Methionine synthase (EC 2.1.1.13), encoded by ECOR32_cds_2503 or ECOR32_cds_3514. Rhea 11172, 11173; KEGG R00946; MetaNetX MNXR101481.
- ATP + H2O + L-Methionine -> S-Adenosyl-L-methionine + Phosphate + Diphosphate in the cytosol. Methionine adenosyltransferase (EC 2.5.1.6), encoded by ECOR32_cds_0713. Rhea 21080, 21081; KEGG R00177; MetaNetX MNXR101407.
- S-Adenosyl-L-methionine + Cytosine <-> 5-Methylcytosine + S-Adenosyl-L-homocysteine + H+ in the cytosol. Cytosine 5 methyltransferase (EC 2.1.1.37), no gene assigned. MetaNetX MNXR97062.
- H2O + L-Methionine -> 2-Oxobutanoate + Methanethiol + Ammonium in the cytosol. Methionine g lyase (EC 4.4.1.11), encoded by ECOR32_cds_1972. Rhea 23800, 23801; KEGG R00654; MetaNetX MNXR101474.
- L-Methionine Sulfoxide + Reduced thioredoxin -> H2O + L-Methionine + Oxidized thioredoxin in the cytosol. L-methionine-S-oxide reductase (EC 1.8.4.13, 1.8.4.14), encoded by ECOR32_cds_1227 or ECOR32_cds_1926 or ECOR32_cds_3565 or (ECOR32_cds_1926 and ECOR32_cds_3382) or (ECOR32_cds_1926 and ECOR32_cds_3482) or (ECOR32_cds_3382 and ECOR32_cds_3565) or (ECOR32_cds_3482 and ECOR32_cds_3565). KEGG R02025; MetaNetX MNXR101484.
- L-methionine-R-sulfoxide + Reduced thioredoxin -> H2O + L-Methionine + Oxidized thioredoxin in the cytosol. L-methionine-R-sulfoxide reductase (EC 1.8.4.14), encoded by ECOR32_cds_1227 or ECOR32_cds_1926 or ECOR32_cds_3565 or (ECOR32_cds_1502 and ECOR32_cds_1926) or (ECOR32_cds_1502 and ECOR32_cds_3565) or (ECOR32_cds_1926 and ECOR32_cds_2346) or (ECOR32_cds_2346 and ECOR32_cds_3565). KEGG R07608; MetaNetX MNXR138594.

Genes: ECOR32_cds_3686, ECOR32_cds_3819, ECOR32_cds_1659, ECOR32_cds_2686, ECOR32_cds_3071, ECOR32_cds_2496, ECOR32_cds_0713, ECOR32_cds_1972, ECOR32_cds_2503, ECOR32_cds_3514, ECOR32_cds_1227, ECOR32_cds_1926, ECOR32_cds_3565, ECOR32_cds_3382, ECOR32_cds_3482, ECOR32_cds_1502, ECOR32_cds_2346, ECOR32_cds_3812, ECOR32_cds_3813, ECOR32_cds_4203, ECOR32_cds_4089